A KEGG organism pathway
Organism: Mucilaginibacter sediminis (Prokaryotes > Bacteria > Bacteroidota > Mucilaginibacter)
The steps and any description are KEGG's general ones. This genome's genes are matched to them by orthology.
Only part of this genome's gene assignments is listed here.

## Reactions
- Acetyl-CoA => Malonyl-CoA. ATP + Acetyl-CoA + HCO3- <=> ADP + Orthophosphate + Malonyl-CoA (R00742, EC 6.4.1.2). Catalysed by acetyl-CoA carboxylase, biotin carboxylase subunit: accC (ACFGVS_22680); acetyl-CoA carboxylase carboxyl transferase subunit beta: accD (ACFGVS_04320).

The pathway described above: Fatty acid metabolism - Mucilaginibacter sediminis
KEGG pathway msew01212
Class: Pathway map
